Metabolic pathways - Microbulbifer pacificus (part 7 of 8)
KEGG pathway mpaf01100
Organism: Microbulbifer pacificus (Prokaryotes > Bacteria > other Gammaproteobacteria > Microbulbifer)
Derived from the reference map by orthology, which does not show that the pathway is active here.

Further reactions
* alpha-D-Ribose 1-phosphate <=> D-Ribose 5-phosphate (R01057, EC 5.4.2.2). Catalysed by phosphomannomutase / phosphoglucomutase: R5R33_10005.
* UMP <=> UTP. UTP + H2O <=> UMP + Diphosphate (R00662, EC 3.6.1.9, 3.6.1.-). Catalysed by nucleoside triphosphate diphosphatase: mazG; nucleoside triphosphate pyrophosphatase: R5R33_14375.
* UMP <=> Uridine. UMP + H2O <=> Uridine + Orthophosphate (R00963, EC 3.1.3.5). Catalysed by 5'-nucleotidase: R5R33_00680.
* UMP <=> Uracil. UMP + H2O <=> Uracil + D-Ribose 5-phosphate (R12955, EC 3.2.2.10). Catalysed by pyrimidine/purine-5'-nucleotide nucleosidase: ppnN.
* Thiamin diphosphate <=> Thiamin monophosphate. Thiamin diphosphate + H2O <=> Thiamin monophosphate + Orthophosphate (R00615, EC 3.6.1.-). Catalysed by ribosome biogenesis GTPase / thiamine phosphate phosphatase: rsgA.
* Thiamin diphosphate <=> Thiamin triphosphate. Thiamin diphosphate + ADP <=> Thiamin triphosphate + AMP (R11319, EC 2.7.4.3). Catalysed by adenylate kinase: adk.
* Inositol 1-phosphate <=> myo-Inositol. Inositol 1-phosphate + H2O <=> myo-Inositol + Orthophosphate (R01185, EC 3.1.3.25). Catalysed by myo-inositol-1(or 4)-monophosphatase: R5R33_04625.
* Triacylated phosphatidyl-myo-inositol monomannoside <=> Triacylated phosphatidyl-myo-inositol dimannoside. GDP-D-mannose + Triacylated phosphatidyl-myo-inositol monomannoside <=> GDP + Triacylated phosphatidyl-myo-inositol dimannoside (R12041, EC 2.4.1.346). Catalysed by phosphatidyl-myo-inositol dimannoside synthase: R5R33_12105.
* Phosphatidyl-myo-inositol monomannoside <=> Phosphatidyl-myo-inositol dimannoside. GDP-D-mannose + Phosphatidyl-myo-inositol monomannoside <=> GDP + Phosphatidyl-myo-inositol dimannoside (R12040, EC 2.4.1.346). Catalysed by phosphatidyl-myo-inositol dimannoside synthase: R5R33_12105.
* Menaquinone <=> Menaquinol. Menaquinone + H+ + NADH <=> Menaquinol + NAD+ (R02964, EC 1.6.5.2). Catalysed by NAD(P)H dehydrogenase (quinone): wrbA (R5R33_03960).
* 3,4-Dihydroxybenzoate <=> 4-Carboxy-2-hydroxymuconate semialdehyde. 3,4-Dihydroxybenzoate + Oxygen <=> 4-Carboxy-2-hydroxymuconate semialdehyde (R01632, EC 1.13.11.8). Catalysed by protocatechuate 4,5-dioxygenase, alpha chain: ligA (R5R33_07700); protocatechuate 4,5-dioxygenase, beta chain: R5R33_07705.
* 4-Hydroxybenzoate <=> 3,4-Dihydroxybenzoate. 4-Hydroxybenzoate + Oxygen + NADPH + H+ <=> 3,4-Dihydroxybenzoate + NADP+ + H2O (R01298, EC 1.14.13.2). Catalysed by p-hydroxybenzoate 3-monooxygenase: pobA (R5R33_07675).
* 2-Polyprenyl-6-methoxyphenol <=> 2-Polyprenyl-6-methoxy-1,4-benzoquinone. 2-Polyprenyl-6-methoxyphenol + Oxygen <=> 2-Polyprenyl-6-methoxy-1,4-benzoquinone + H2O (R08773, EC 1.14.13.-). Catalysed by 2-octaprenyl-6-methoxyphenol hydroxylase: R5R33_11875.
* 2-Polyprenyl-6-methoxy-1,4-benzoquinone <=> 2-Polyprenyl-3-methyl-6-methoxy-1,4-benzoquinone. 2-Polyprenyl-6-methoxy-1,4-benzoquinone + S-Adenosyl-L-methionine <=> 2-Polyprenyl-3-methyl-6-methoxy-1,4-benzoquinone + S-Adenosyl-L-homocysteine (R08774). Catalysed by demethylmenaquinone methyltransferase / 2-methoxy-6-polyprenyl-1,4-benzoquinol methylase: ubiE.
* 2-Polyprenyl-3-methyl-6-methoxy-1,4-benzoquinone <=> 2-Polyprenyl-3-methyl-5-hydroxy-6-methoxy-1,4-benzoquinone. 2-Polyprenyl-3-methyl-6-methoxy-1,4-benzoquinone + Reduced acceptor + Oxygen <=> 2-Polyprenyl-3-methyl-5-hydroxy-6-methoxy-1,4-benzoquinone + Acceptor + H2O (R08775, EC 1.14.13.-). Catalysed by 3-demethoxyubiquinol 3-hydroxylase: coq7.
* Links Ubiquinol and Ubiquinone. 2 Ubiquinol + Oxygen + 4 H+ <=> 2 Ubiquinone + 2 H2O + 4 H+ (R11325, EC 7.1.1.7). Catalysed by cytochrome bd ubiquinol oxidase subunit I: R5R33_12760, R5R33_15430; cytochrome bd ubiquinol oxidase subunit II: R5R33_12755, cydB (R5R33_15425).
* Links Ubiquinol and Ubiquinone. 2 Ubiquinol + Oxygen + 8 H+ <=> 2 Ubiquinone + 2 H2O + 8 H+ (R11335, EC 7.1.1.3). Catalysed by cytochrome o ubiquinol oxidase subunit II: cyoA (R5R33_11490); cytochrome o ubiquinol oxidase subunit I: cyoB (R5R33_11485).
* Carboxynorspermidine <=> Norspermidine. Carboxynorspermidine <=> Norspermidine + CO2 (R09082, EC 4.1.1.96). Catalysed by carboxynorspermidine decarboxylase: nspC (R5R33_11060).
* meso-2,6-Diaminoheptanedioate <=> UDP-N-acetylmuramoyl-L-alanyl-gamma-D-glutamyl-meso-2,6-diaminopimelate. ATP + UDP-N-acetylmuramoyl-L-alanyl-D-glutamate + meso-2,6-Diaminoheptanedioate <=> ADP + Orthophosphate + UDP-N-acetylmuramoyl-L-alanyl-gamma-D-glutamyl-meso-2,6-diaminopimelate (R02788, EC 6.3.2.13). Catalysed by UDP-N-acetylmuramoyl-L-alanyl-D-glutamate--2,6-diaminopimelate ligase: R5R33_04740.
* UDP-N-acetylmuramoyl-L-alanyl-gamma-D-glutamyl-meso-2,6-diaminopimelate <=> UDP-N-acetylmuramoyl-L-alanyl-D-glutamyl-6-carboxy-L-lysyl-D-alanyl-D-alanine. ATP + UDP-N-acetylmuramoyl-L-alanyl-gamma-D-glutamyl-meso-2,6-diaminopimelate + D-Alanyl-D-alanine <=> ADP + Orthophosphate + UDP-N-acetylmuramoyl-L-alanyl-D-glutamyl-6-carboxy-L-lysyl-D-alanyl-D-alanine (R04617, EC 6.3.2.10). Catalysed by UDP-N-acetylmuramoyl-tripeptide--D-alanyl-D-alanine ligase: murF (R5R33_04735).
* UDP-N-acetylmuramoyl-L-alanyl-D-glutamyl-6-carboxy-L-lysyl-D-alanyl-D-alanine <=> Undecaprenyl-diphospho-N-acetylmuramoyl-L-alanyl-D-glutamyl-meso-2,6-diaminopimeloyl-D-alanyl-D-alanine. UDP-N-acetylmuramoyl-L-alanyl-D-glutamyl-6-carboxy-L-lysyl-D-alanyl-D-alanine + di-trans,poly-cis-Undecaprenyl phosphate <=> UMP + Undecaprenyl-diphospho-N-acetylmuramoyl-L-alanyl-D-glutamyl-meso-2,6-diaminopimeloyl-D-alanyl-D-alanine (R05630, EC 2.7.8.13). Catalysed by phospho-N-acetylmuramoyl-pentapeptide-transferase: mraY (R5R33_04730).
* Undecaprenyl-diphospho-N-acetylmuramoyl-L-alanyl-D-glutamyl-meso-2,6-diaminopimeloyl-D-alanyl-D-alanine <=> Undecaprenyl-diphospho-N-acetylmuramoyl-(N-acetylglucosamine)-L-alanyl-D-glutamyl-meso-2,6-diaminopimeloyl-D-alanyl-D-alanine. Undecaprenyl-diphospho-N-acetylmuramoyl-L-alanyl-D-glutamyl-meso-2,6-diaminopimeloyl-D-alanyl-D-alanine + UDP-N-acetyl-alpha-D-glucosamine <=> Undecaprenyl-diphospho-N-acetylmuramoyl-(N-acetylglucosamine)-L-alanyl-D-glutamyl-meso-2,6-diaminopimeloyl-D-alanyl-D-alanine + UDP (R05032, EC 2.4.1.227). Catalysed by UDP-N-acetylglucosamine--N-acetylmuramyl-(pentapeptide) pyrophosphoryl-undecaprenol N-acetylglucosamine transferase: murG (R5R33_04715).
* UDP-glucose <=> D-Glucose 1-phosphate. UDP-glucose + H2O <=> UMP + D-Glucose 1-phosphate (R00287, EC 3.6.1.9). Catalysed by nucleoside triphosphate diphosphatase: mazG.
* Sucrose <=> D-Glucose + D-Fructose. Sucrose + H2O <=> D-Fructose + D-Glucose (R00801, EC 3.2.1.20). Catalysed by alpha-glucosidase: R5R33_06825.
* Sucrose <=> D-Glucose 1-phosphate. Sucrose + Orthophosphate <=> D-Fructose + D-Glucose 1-phosphate (R00803, EC 2.4.1.7). Catalysed by sucrose phosphorylase: R5R33_03990.
* Cellobiose <=> D-Glucose. Cellobiose + H2O <=> 2 D-Glucose (R00306, EC 3.2.1.21). Catalysed by beta-glucosidase: R5R33_07040.
* Cellodextrin <=> Cellobiose. Cellodextrin + (n-2) H2O <=> (n-2) D-Glucose + Cellobiose (R02887, EC 3.2.1.21). Catalysed by beta-glucosidase: R5R33_07040.
* beta-D-Glucoside <=> D-Glucose. beta-D-Glucoside + H2O <=> D-Glucose + ROH (R03527, EC 3.2.1.21). Catalysed by beta-glucosidase: R5R33_07040.
* D-Glucuronolactone <=> D-Glucarate. D-Glucuronolactone + NAD+ + 2 H2O <=> D-Glucarate + NADH + H+ (R02957, EC 1.2.1.3). Catalysed by aldehyde dehydrogenase (NAD+): R5R33_03785.
* O-Succinyl-L-homoserine <=> L-Homocysteine. O-Succinyl-L-homoserine + Hydrogen sulfide <=> L-Homocysteine + Succinate (R01288, EC 2.5.1.-). Catalysed by O-succinylhomoserine sulfhydrylase: R5R33_04020.
* Indole-3-acetaldehyde <=> Indole-3-acetate. Indole-3-acetaldehyde + NAD+ + H2O <=> Indole-3-acetate + NADH + H+ (R02678, EC 1.2.1.3). Catalysed by aldehyde dehydrogenase (NAD+): R5R33_03785.
* (Indol-3-yl)acetamide <=> Indole-3-acetate. (Indol-3-yl)acetamide + H2O <=> Indole-3-acetate + Ammonia (R03096, EC 3.5.1.4). Catalysed by amidase: R5R33_14335.
* 4-Hydroxybenzoyl-CoA <=> 4-Hydroxybenzoate. 4-Hydroxybenzoyl-CoA + H2O <=> 4-Hydroxybenzoate + CoA (R01301, EC 3.1.2.23). Catalysed by 4-hydroxybenzoyl-CoA thioesterase: ybgC (R5R33_05385).
* 3-Hydroxyanthranilate <=> Cinnavalininate. 2 3-Hydroxyanthranilate + 4 Oxygen <=> Cinnavalininate + 2 Superoxide + 2 Hydrogen peroxide + 2 H+ (R02670, EC 1.11.1.21, 1.11.1.6). Catalysed by catalase: R5R33_14520; catalase-peroxidase: katG.
* Nicotinate D-ribonucleotide <=> Deamino-NAD+. Deamino-NAD+ + H2O <=> AMP + Nicotinate D-ribonucleotide (R03004, EC 3.6.1.22, 3.6.1.9). Catalysed by NAD+ diphosphatase: nudC (R5R33_16820); nucleoside triphosphate diphosphatase: mazG.
* Nicotinate D-ribonucleotide <=> Nicotinate D-ribonucleoside. Nicotinate D-ribonucleotide + H2O <=> Nicotinate D-ribonucleoside + Orthophosphate (R03346, EC 3.1.3.5). Catalysed by 5'-nucleotidase: R5R33_00680.
* NAD+ <=> NADP+. ATP + NAD+ <=> ADP + NADP+ (R00104, EC 2.7.1.23). Catalysed by NAD+ kinase: R5R33_17120.
* NAD+ <=> NADP+. NADPH + NAD+ <=> NADP+ + NADH (R00112, EC 1.6.1.1). Catalysed by NAD(P) transhydrogenase: sthA (R5R33_17395).
* NAD+ <=> NADP+. NADPH + NAD+ + H+ <=> NADP+ + NADH + H+ (R13176, EC 7.1.1.1). Catalysed by proton-translocating NAD(P)+ transhydrogenase subunit alpha: R5R33_13230; proton-translocating NAD(P)+ transhydrogenase subunit beta: pntB (R5R33_13235).
* dGDP <=> dGTP. dGTP + Pyruvate <=> dGDP + Phosphoenolpyruvate (R01858, EC 2.7.1.40). Catalysed by pyruvate kinase: pyk.
* dGDP <=> dGMP. ATP + dGMP <=> ADP + dGDP (R02090, EC 2.7.4.8). Catalysed by guanylate kinase: gmk.
* dCDP <=> dCMP. ATP + dCMP <=> ADP + dCDP (R01665, EC 2.7.4.25). Catalysed by CMP/dCMP kinase: cmk.
* 4-Methyl-2-oxopentanoate <=> L-Leucine. L-Leucine + H2O + NAD+ <=> 4-Methyl-2-oxopentanoate + Ammonia + NADH + H+ (R01088, EC 1.4.1.9). Catalysed by leucine dehydrogenase: R5R33_02495.
* Links Enzyme N6-(lipoyl)lysine + 4-Methyl-2-oxopentanoate and [Dihydrolipoyllysine-residue (2-methylpropanoyl)transferase] S-(3-methylbutanoyl)dihydrolipoyllysine. 4-Methyl-2-oxopentanoate + Enzyme N6-(lipoyl)lysine <=> [Dihydrolipoyllysine-residue (2-methylpropanoyl)transferase] S-(3-methylbutanoyl)dihydrolipoyllysine + CO2 (R01702, EC 1.2.4.4). Catalysed by 2-oxoisovalerate dehydrogenase E1 component subunit alpha: pdhA; 2-oxoisovalerate dehydrogenase E1 component subunit beta: R5R33_09605; 2-oxoisovalerate dehydrogenase E1 component: R5R33_07890.
* 2-(alpha-D-Mannosyl)-3-phosphoglycerate <=> 2-O-(alpha-D-Mannosyl)-D-glycerate. 2-(alpha-D-Mannosyl)-3-phosphoglycerate + H2O <=> 2-O-(alpha-D-Mannosyl)-D-glycerate + Orthophosphate (R05790, EC 3.1.3.70). Catalysed by mannosyl-3-phosphoglycerate phosphatase: R5R33_03980.
* L-Alanine <=> Pyruvate. L-Alanine + NAD+ + H2O <=> Pyruvate + Ammonia + NADH + H+ (R00396, EC 1.4.1.1). Catalysed by alanine dehydrogenase: ald (R5R33_15985).
* L-Alanine <=> D-Alanine (R00401, EC 5.1.1.1). Catalysed by alanine racemase: alr (R5R33_06530).
* L-Citrulline <=> L-Arginine. L-Arginine + H2O <=> L-Citrulline + Ammonia (R00552, EC 3.5.3.6). Catalysed by arginine deiminase: arcA (R5R33_15025).
* 4-Guanidinobutanamide <=> 4-Guanidinobutanoate. 4-Guanidinobutanamide + H2O <=> 4-Guanidinobutanoate + Ammonia (R03180, EC 3.5.1.4). Catalysed by amidase: R5R33_14335.
* L-Arginine <=> D-Arginine (R00567, EC 5.1.1.10). Catalysed by amino-acid racemase: R5R33_08935.
* 4-Guanidinobutanal <=> 4-Guanidinobutanoate. 4-Guanidinobutanal + NAD+ + H2O <=> 4-Guanidinobutanoate + NADH + H+ (R03177, EC 1.2.1.54). Catalysed by 4-guanidinobutyraldehyde dehydrogenase / NAD-dependent aldehyde dehydrogenase: R5R33_11560.
* L-Arginine <=> 5-Guanidino-2-oxopentanoate. L-Arginine + Pyruvate <=> 5-Guanidino-2-oxopentanoate + L-Alanine (R08197, EC 2.6.1.84). Catalysed by arginine:pyruvate transaminase: R5R33_05460.
* Indole <=> L-Tryptophan. L-Serine + Indole <=> L-Tryptophan + H2O (R00674, EC 4.2.1.20). Catalysed by tryptophan synthase alpha chain: trpA; tryptophan synthase beta chain: trpB.
* Pyridoxal phosphate <=> Pyridoxamine phosphate. Pyridoxamine phosphate + H2O + Oxygen <=> Pyridoxal phosphate + Ammonia + Hydrogen peroxide (R00277, EC 1.4.3.5). Catalysed by pyridoxamine 5'-phosphate oxidase: pdxH.
* D-Glucono-1,5-lactone <=> D-Glucose. D-Glucose + Quinone <=> D-Glucono-1,5-lactone + Hydroquinone (R00305, EC 1.1.5.9). Catalysed by glucose dehydrogenase: R5R33_09675.
* O-Phospho-L-serine <=> L-Cysteine. O-Phospho-L-serine + Hydrogen sulfide <=> L-Cysteine + Orthophosphate (R07274, EC 2.5.1.47). Catalysed by cysteine synthase: cysK.
* Tryptamine <=> Indole-3-acetaldehyde. Tryptamine + H2O + Oxygen <=> Indole-3-acetaldehyde + Ammonia + Hydrogen peroxide (R02173, EC 1.4.3.4). Catalysed by monoamine oxidase: R5R33_03315, R5R33_12435.
* Thymine <=> Thymidine. Thymidine + Orthophosphate <=> Thymine + 2-Deoxy-D-ribose 1-phosphate (R01570, EC 2.4.2.4). Catalysed by thymidine phosphorylase: R5R33_15235.
* dTTP <=> dTMP. dTTP + H2O <=> dTMP + Diphosphate (R11323, EC 3.6.1.9, 3.6.1.-). Catalysed by nucleoside triphosphate diphosphatase: mazG; nucleoside triphosphate pyrophosphatase: R5R33_14375.
* dTMP <=> Thymine. dTMP + H2O <=> Thymine + 2-Deoxy-D-ribose 1-phosphate (R12956, EC 3.2.2.10). Catalysed by pyrimidine/purine-5'-nucleotide nucleosidase: ppnN.
* Thymidine <=> dTMP. dTMP + H2O <=> Thymidine + Orthophosphate (R01569, EC 3.1.3.5). Catalysed by 5'-nucleotidase: R5R33_00680.
* 7,8-Diaminononanoate <=> 8-Amino-7-(carboxyamino)nonanoate. 7,8-Diaminononanoate + CO2 <=> 8-Amino-7-(carboxyamino)nonanoate (R12933, EC 6.3.3.3). Catalysed by dethiobiotin synthetase: bioD.
* 3-Hydroxypimeloyl-CoA <=> 3-Oxopimeloyl-CoA. 3-Hydroxypimeloyl-CoA + NAD+ <=> 3-Oxopimeloyl-CoA + NADH + H+ (R05305, EC 1.1.1.35). Catalysed by 3-hydroxyacyl-CoA dehydrogenase / enoyl-CoA hydratase / 3-hydroxybutyryl-CoA epimerase: R5R33_16335; 3-hydroxyacyl-CoA dehydrogenase / enoyl-CoA hydratase / 3-hydroxybutyryl-CoA epimerase / enoyl-CoA isomerase: fadB.
* 3-Oxopimeloyl-CoA <=> Glutaryl-CoA. 3-Oxopimeloyl-CoA + CoA <=> Glutaryl-CoA + Acetyl-CoA (R05586, EC 2.3.1.16). Catalysed by acetyl-CoA acyltransferase: fadA, R5R33_17560.
* Biotin <=> Biotinyl-5'-AMP. ATP + Biotin <=> Diphosphate + Biotinyl-5'-AMP (R01074, EC 6.3.4.15). Catalysed by BirA family transcriptional regulator, biotin operon repressor / biotin---[acetyl-CoA-carboxylase] ligase: birA (R5R33_06525).
* Biotinyl-5'-AMP <=> Holo-[carboxylase]. Biotinyl-5'-AMP + Apo-[carboxylase] <=> AMP + Holo-[carboxylase] (R05145, EC 6.3.4.15). Catalysed by BirA family transcriptional regulator, biotin operon repressor / biotin---[acetyl-CoA-carboxylase] ligase: birA.
* HCO3- <=> CO2. HCO3- + H+ <=> CO2 + H2O (R10092, EC 4.2.1.1). Catalysed by carbonic anhydrase: can (R5R33_14670), R5R33_15490, R5R33_16985.
* Starch <=> Dextrin. Starch <=> Dextrin + Maltose (R02112, EC 3.2.1.1, 3.2.1.133). Catalysed by alpha-amylase: R5R33_07000, R5R33_07005; cyclomaltodextrinase / maltogenic alpha-amylase / neopullulanase: R5R33_08930.
* Starch <=> Cyclomaltodextrin (R11260, EC 2.4.1.19). Catalysed by cyclomaltodextrin glucanotransferase: R5R33_06925.
* Cyclomaltodextrin <=> Maltodextrin. Cyclomaltodextrin + H2O <=> Maltodextrin (R03122, EC 3.2.1.54). Catalysed by cyclomaltodextrinase / maltogenic alpha-amylase / neopullulanase: R5R33_08930.
* Maltodextrin <=> Maltose. Maltodextrin + H2O <=> Maltose (R11262, EC 3.2.1.1, 3.2.1.133). Catalysed by alpha-amylase: R5R33_07000, R5R33_07005; cyclomaltodextrinase / maltogenic alpha-amylase / neopullulanase: R5R33_08930.
* Maltose <=> D-Glucose. Maltose + H2O <=> 2 D-Glucose (R00028, EC 3.2.1.20). Catalysed by alpha-glucosidase: R5R33_06825.
* S-Adenosyl-L-homocysteine <=> S-Inosyl-L-homocysteine. S-Adenosyl-L-homocysteine + H2O <=> S-Inosyl-L-homocysteine + Ammonia (R00193, EC 3.5.4.28). Catalysed by 5-methylthioadenosine/S-adenosylhomocysteine deaminase: R5R33_02330.
* 7,8-Dihydrobiopterin <=> Biopterin. 7,8-Dihydrobiopterin + NADP+ <=> Biopterin + NADPH + H+ (R12644, EC 1.5.1.33). Catalysed by pteridine reductase: R5R33_07555.
* Tetrahydrobiopterin <=> Biopterin. Tetrahydrobiopterin + 2 NADP+ <=> Biopterin + 2 NADPH + 2 H+ (R01812, EC 1.5.1.33). Catalysed by pteridine reductase: R5R33_07555.
* Tetrahydrobiopterin <=> 4a-Hydroxytetrahydrobiopterin. L-Phenylalanine + Tetrahydrobiopterin + Oxygen <=> L-Tyrosine + 4a-Hydroxytetrahydrobiopterin (R07211, EC 1.14.16.1). Catalysed by phenylalanine-4-hydroxylase: phhA.
* 4a-Hydroxytetrahydrobiopterin <=> Dihydrobiopterin. 4a-Hydroxytetrahydrobiopterin <=> Dihydrobiopterin + H2O (R04734, EC 4.2.1.96). Catalysed by 4a-hydroxytetrahydrobiopterin dehydratase: R5R33_15395.
* Tetrahydrobiopterin <=> 7,8-Dihydrobiopterin. Tetrahydrobiopterin + NADP+ <=> 7,8-Dihydrobiopterin + NADPH + H+ (R11765, EC 1.5.1.3, 1.5.1.33). Catalysed by dihydrofolate reductase: R5R33_11980; pteridine reductase: R5R33_07555.
* O-Acetyl-L-serine <=> S-Sulfo-L-cysteine. O-Acetyl-L-serine + Thiosulfate <=> S-Sulfo-L-cysteine + Acetate (R03132, EC 2.5.1.144). Catalysed by S-sulfo-L-cysteine synthase (O-acetyl-L-serine-dependent): cysM (R5R33_02605).
* Naringenin <=> Naringenin 7-O-beta-D-glucoside. Naringenin 7-O-beta-D-glucoside + H2O <=> Naringenin + beta-D-Glucose (R13081, EC 3.2.1.21). Catalysed by beta-glucosidase: R5R33_07040.
* Tyramine <=> 4-Hydroxyphenylacetaldehyde. Tyramine + H2O + Oxygen <=> 4-Hydroxyphenylacetaldehyde + Ammonia + Hydrogen peroxide (R02382, EC 1.4.3.4). Catalysed by monoamine oxidase: R5R33_03315, R5R33_12435.
* (S)-4-Hydroxymandelonitrile <=> Dhurrin. Dhurrin + H2O <=> (S)-4-Hydroxymandelonitrile + beta-D-Glucose (R10035, EC 3.2.1.21). Catalysed by beta-glucosidase: R5R33_07040.
* Reduced FMN <=> Prenylated FMNH2. Dimethylallyl phosphate + Reduced FMN <=> Prenylated FMNH2 + Orthophosphate (R11225, EC 2.5.1.129). Catalysed by flavin prenyltransferase: R5R33_04970.
* 2-Hydroxy-5-carboxymethylmuconate semialdehyde <=> 5-Carboxymethyl-2-hydroxymuconate. 2-Hydroxy-5-carboxymethylmuconate semialdehyde + NADP+ + H2O <=> 5-Carboxymethyl-2-hydroxymuconate + NADPH + H+ (R04419, EC 1.1.1.312). Catalysed by 2-hydroxy-4-carboxymuconate semialdehyde hemiacetal dehydrogenase: R5R33_07710.
* S-(Hydroxymethyl)glutathione <=> S-Formylglutathione. S-(Hydroxymethyl)glutathione + NAD+ <=> S-Formylglutathione + NADH + H+ (R06983, EC 1.1.1.284). Catalysed by S-(hydroxymethyl)glutathione dehydrogenase / alcohol dehydrogenase: R5R33_12685.
* S-Formylglutathione <=> Formate. S-Formylglutathione + H2O <=> Formate + Glutathione (R00527, EC 3.1.2.12). Catalysed by S-formylglutathione hydrolase: fghA (R5R33_12690).
* Molybdoenzyme molybdenum cofactor <=> Guanylyl molybdenum cofactor. Molybdoenzyme molybdenum cofactor + GTP <=> Guanylyl molybdenum cofactor + Diphosphate (R11581, EC 2.7.7.77). Catalysed by molybdenum cofactor guanylyltransferase: R5R33_13220.
* Molybdoenzyme molybdenum cofactor <=> Cytidylyl molybdenum cofactor. Molybdoenzyme molybdenum cofactor + CTP <=> Cytidylyl molybdenum cofactor + Diphosphate (R11582, EC 2.7.7.76). Catalysed by molybdenum cofactor cytidylyltransferase: R5R33_13610, R5R33_16045.
* Dopamine <=> 3,4-Dihydroxyphenylacetaldehyde. Dopamine + H2O + Oxygen <=> 3,4-Dihydroxyphenylacetaldehyde + Ammonia + Hydrogen peroxide (R04300, EC 1.4.3.4). Catalysed by monoamine oxidase: R5R33_03315, R5R33_12435.
* 3-Methoxytyramine <=> 3-Methoxy-4-hydroxyphenylacetaldehyde. 3-Methoxytyramine + H2O + Oxygen <=> 3-Methoxy-4-hydroxyphenylacetaldehyde + Hydrogen peroxide + Ammonia (R04890, EC 1.4.3.4). Catalysed by monoamine oxidase: R5R33_03315, R5R33_12435.
* 5-Oxoproline <=> L-Glutamate. ATP + 5-Oxoproline + 2 H2O <=> ADP + Orthophosphate + L-Glutamate (R00251, EC 3.5.2.9). Catalysed by 5-oxoprolinase (ATP-hydrolysing) subunit A: pxpA (R5R33_06260), R5R33_13395; 5-oxoprolinase (ATP-hydrolysing) subunit B: pxpB (R5R33_06265); 5-oxoprolinase (ATP-hydrolysing) subunit C: R5R33_06270, R5R33_13385.
* Propanoate <=> Propanoyl-CoA. ATP + Propanoate + CoA <=> AMP + Diphosphate + Propanoyl-CoA (R00925, EC 6.2.1.1). Catalysed by acetyl-CoA synthetase: acsA, acs.
* Propanoate <=> Propanoyl phosphate. ATP + Propanoate <=> ADP + Propanoyl phosphate (R01353, EC 2.7.2.1). Catalysed by acetate kinase: R5R33_00620.
* D-Tagatose 6-phosphate <=> D-Tagatose 1,6-bisphosphate. D-Tagatose 6-phosphate + ATP <=> D-Tagatose 1,6-bisphosphate + ADP (R03236, EC 2.7.1.11). Catalysed by 6-phosphofructokinase 2: R5R33_00295; ATP-dependent phosphofructokinase / diphosphate-dependent phosphofructokinase: R5R33_04980.
* D-Tagatose 6-phosphate <=> D-Tagatose 1,6-bisphosphate. CTP + D-Tagatose 6-phosphate <=> CDP + D-Tagatose 1,6-bisphosphate (R03237, EC 2.7.1.11). Catalysed by 6-phosphofructokinase 2: R5R33_00295.
* D-Tagatose 6-phosphate <=> D-Tagatose 1,6-bisphosphate. UTP + D-Tagatose 6-phosphate <=> UDP + D-Tagatose 1,6-bisphosphate (R03238, EC 2.7.1.11). Catalysed by 6-phosphofructokinase 2: R5R33_00295.
* D-Tagatose 6-phosphate <=> D-Tagatose 1,6-bisphosphate. ITP + D-Tagatose 6-phosphate <=> IDP + D-Tagatose 1,6-bisphosphate (R03239, EC 2.7.1.11). Catalysed by 6-phosphofructokinase 2: R5R33_00295.
* myo-Inositol 4-phosphate <=> myo-Inositol. myo-Inositol 4-phosphate + H2O <=> myo-Inositol + Orthophosphate (R01186, EC 3.1.3.25). Catalysed by myo-inositol-1(or 4)-monophosphatase: R5R33_04625.
* 4-Aminobutyraldehyde <=> 4-Aminobutanoate. 4-Aminobutyraldehyde + NADP+ + H2O <=> 4-Aminobutanoate + NADPH + H+ (R01986, EC 1.2.1.3). Catalysed by aldehyde dehydrogenase (NAD+): R5R33_03785.
* 4-Aminobutyraldehyde <=> 4-Aminobutanoate. 4-Aminobutyraldehyde + NAD+ + H2O <=> 4-Aminobutanoate + NADH + H+ (R02549, EC 1.2.1.3, 1.2.1.-). Catalysed by aldehyde dehydrogenase (NAD+): R5R33_03785; 4-guanidinobutyraldehyde dehydrogenase / NAD-dependent aldehyde dehydrogenase: R5R33_11560.
* Putrescine <=> 4-Aminobutyraldehyde. Putrescine + Pyruvate <=> 4-Aminobutyraldehyde + L-Alanine (R08714, EC 2.6.1.113). Catalysed by putrescine---pyruvate transaminase: R5R33_02450.
* Carboxyspermidine <=> Spermidine. Carboxyspermidine <=> Spermidine + CO2 (R09081, EC 4.1.1.96). Catalysed by carboxynorspermidine decarboxylase: nspC.
* Agmatine <=> N1-[(S)-3-amino-3-carboxypropyl]agmatine. N1-[(S)-3-amino-3-carboxypropyl]agmatine + NADP+ + H2O <=> Agmatine + L-Aspartate 4-semialdehyde + NADPH + H+ (R13291, EC 1.5.1.55). Catalysed by carboxyaminopropylagmatine dehydrogenase: R5R33_11065.
* N1-[(S)-3-amino-3-carboxypropyl]agmatine <=> N1-(3-Aminopropyl)agmatine. N1-[(S)-3-amino-3-carboxypropyl]agmatine <=> N1-(3-Aminopropyl)agmatine + CO2 (R13284, EC 4.1.1.127). Catalysed by carboxyaminopropylagmatine decarboxylase: nspC.
* N1-(3-Aminopropyl)agmatine <=> Spermidine. N1-(3-Aminopropyl)agmatine + H2O <=> Spermidine + Urea (R10347, EC 3.5.3.24). Catalysed by N1-aminopropylagmatine ureohydrolase: speB.
* L-Noradrenaline <=> 3,4-Dihydroxymandelaldehyde. L-Noradrenaline + H2O + Oxygen <=> 3,4-Dihydroxymandelaldehyde + Ammonia + Hydrogen peroxide (R02532, EC 1.4.3.4). Catalysed by monoamine oxidase: R5R33_03315, R5R33_12435.
* 3,4-Dihydroxymandelaldehyde <=> L-Adrenaline. L-Adrenaline + H2O + Oxygen <=> 3,4-Dihydroxymandelaldehyde + Methylamine + Hydrogen peroxide (R02919, EC 1.4.3.4). Catalysed by monoamine oxidase: R5R33_03315, R5R33_12435.
* L-Metanephrine <=> 3-Methoxy-4-hydroxyphenylglycolaldehyde. L-Metanephrine + H2O + Oxygen <=> 3-Methoxy-4-hydroxyphenylglycolaldehyde + Hydrogen peroxide + Methylamine (R04894, EC 1.4.3.4). Catalysed by monoamine oxidase: R5R33_03315, R5R33_12435.
* 3,4-Dihydroxymandelaldehyde <=> 3,4-Dihydroxyphenylethyleneglycol. 3,4-Dihydroxyphenylethyleneglycol + NAD+ <=> 3,4-Dihydroxymandelaldehyde + NADH + H+ (R04880, EC 1.1.1.1). Catalysed by alcohol dehydrogenase: R5R33_08975; S-(hydroxymethyl)glutathione dehydrogenase / alcohol dehydrogenase: R5R33_12685.
* L-Normetanephrine <=> 3-Methoxy-4-hydroxyphenylglycolaldehyde. L-Normetanephrine + H2O + Oxygen <=> 3-Methoxy-4-hydroxyphenylglycolaldehyde + Ammonia + Hydrogen peroxide (R04893, EC 1.4.3.4). Catalysed by monoamine oxidase: R5R33_03315, R5R33_12435.
* Creatinine <=> N-Methylhydantoin. Creatinine + H2O <=> N-Methylhydantoin + Ammonia (R02922, EC 3.5.4.21). Catalysed by cytosine/creatinine deaminase: R5R33_04230.
* L-Glutamate 5-semialdehyde <=> L-Glutamate. L-Glutamate 5-semialdehyde + NAD+ + H2O <=> L-Glutamate + NADH + H+ (R00245, EC 1.2.1.88). Catalysed by 1-pyrroline-5-carboxylate dehydrogenase: R5R33_08830; RHH-type transcriptional regulator, proline utilization regulon repressor / proline dehydrogenase / delta 1-pyrroline-5-carboxylate dehydrogenase: putA.
* 3'-Phosphoadenylyl sulfate <=> Adenylyl sulfate. 3'-Phosphoadenylyl sulfate + H2O <=> Adenylyl sulfate + Orthophosphate (R00508, EC 3.1.3.7). Catalysed by 3'(2'), 5'-bisphosphate nucleotidase: cysQ (R5R33_10545).
* Parapyruvate <=> Pyruvate. Parapyruvate <=> 2 Pyruvate (R00008, EC 4.1.3.17). Catalysed by 4-hydroxy-4-methyl-2-oxoglutarate aldolase: R5R33_07665.
* sn-Glycerol 3-phosphate <=> Glycerone phosphate. sn-Glycerol 3-phosphate + NAD+ <=> Glycerone phosphate + NADH + H+ (R00842, EC 1.1.1.94). Catalysed by glycerol-3-phosphate dehydrogenase (NAD(P)+): R5R33_04150.
* sn-Glycerol 3-phosphate <=> Glycerone phosphate. sn-Glycerol 3-phosphate + NADP+ <=> Glycerone phosphate + NADPH + H+ (R00844, EC 1.1.1.94). Catalysed by glycerol-3-phosphate dehydrogenase (NAD(P)+): R5R33_04150.
* sn-Glycerol 3-phosphate <=> Glycerol. ATP + Glycerol <=> ADP + sn-Glycerol 3-phosphate (R00847, EC 2.7.1.30). Catalysed by glycerol kinase: glpK (R5R33_03390).
* sn-Glycerol 3-phosphate <=> Glycerone phosphate. sn-Glycerol 3-phosphate + FAD <=> Glycerone phosphate + FADH2 (R00848, EC 1.1.5.3). Catalysed by glycerol-3-phosphate dehydrogenase: R5R33_13845.
* 1-Organyl-2-lyso-sn-glycero-3-phosphocholine <=> 1-Radyl-2-acyl-sn-glycero-3-phosphocholine. 1-Radyl-2-acyl-sn-glycero-3-phosphocholine + H2O <=> 1-Organyl-2-lyso-sn-glycero-3-phosphocholine + Carboxylate (R07387, EC 3.1.1.4). Catalysed by phospholipase A1/A2: R5R33_14700.
* 1,2-Diacyl-sn-glycerol <=> Phosphatidate. ATP + 1,2-Diacyl-sn-glycerol <=> ADP + Phosphatidate (R02240, EC 2.7.1.107). Catalysed by diacylglycerol kinase (ATP): R5R33_07605.
* N-Acetyl-D-glucosamine 6-phosphate <=> D-Glucosamine 6-phosphate. N-Acetyl-D-glucosamine 6-phosphate + H2O <=> D-Glucosamine 6-phosphate + Acetate (R02059, EC 3.5.1.25). Catalysed by N-acetylglucosamine-6-phosphate deacetylase: nagA (R5R33_14150).
* N-Acetyl-D-glucosamine 6-phosphate <=> N-Acetylmuramic acid 6-phosphate. (R)-Lactate + N-Acetyl-D-glucosamine 6-phosphate <=> N-Acetylmuramic acid 6-phosphate + H2O (R08555, EC 4.2.1.126). Catalysed by N-acetylmuramic acid 6-phosphate etherase: murQ (R5R33_02355), murQ (R5R33_16190).
* 1-Aminocyclopropane-1-carboxylate <=> 2-Oxobutanoate. 1-Aminocyclopropane-1-carboxylate + H2O <=> 2-Oxobutanoate + Ammonia (R00997, EC 3.5.99.7). Catalysed by 1-aminocyclopropane-1-carboxylate deaminase: R5R33_17115.
* Phytic acid <=> D-myo-Inositol 1,2,4,5,6-pentakisphosphate. Phytic acid + H2O <=> D-myo-Inositol 1,2,4,5,6-pentakisphosphate + Orthophosphate (R03371, EC 3.1.3.8). Catalysed by 3-phytase: R5R33_06560.
* Globotriaosylceramide <=> Globoside. H2O + Globoside <=> N-Acetyl-D-galactosamine + Globotriaosylceramide (R05963, EC 3.2.1.52). Catalysed by hexosaminidase: R5R33_14955.
* GM3 <=> GM2. GM2 + H2O <=> GM3 + N-Acetyl-D-galactosamine (R06004, EC 3.2.1.52). Catalysed by hexosaminidase: R5R33_14955.
* Pectate <=> 4-(4-Deoxy-alpha-D-gluc-4-enuronosyl)-D-galacturonate. Pectate <=> 4-(4-Deoxy-alpha-D-gluc-4-enuronosyl)-D-galacturonate + Pectate (R02361, EC 4.2.2.2). Catalysed by pectate lyase: R5R33_07970.
* 5-Dehydro-4-deoxy-D-glucuronate <=> (4S)-4,6-Dihydroxy-2,5-dioxohexanoate (R04383, EC 5.3.1.17). Catalysed by 4-deoxy-L-threo-5-hexosulose-uronate ketol-isomerase: kduI (R5R33_08035).
* CDP-diacylglycerol <=> Phosphatidylglycerophosphate. CDP-diacylglycerol + sn-Glycerol 3-phosphate <=> CMP + Phosphatidylglycerophosphate (R01801, EC 2.7.8.5). Catalysed by CDP-diacylglycerol---glycerol-3-phosphate 3-phosphatidyltransferase: pgsA (R5R33_17700).
* Phosphatidylglycerophosphate <=> Phosphatidylglycerol. Phosphatidylglycerophosphate + H2O <=> Phosphatidylglycerol + Orthophosphate (R02029, EC 3.1.3.27). Catalysed by phosphatidylglycerophosphatase A: R5R33_12480.
